ModelinRefCondition_btocophe_c (bgoli/cbmpy-dev): Vitamins and Cofactor Biosynthesis
Organism: an organism or community that the file does not name
4 reactions.
The model file names no subsystems; reactions are grouped by the subsystem or pathway that their identifiers have in BiGG, VMH, KEGG or MetaCyc, so a group may be only a fragment of its pathway.

- NADH + 2 Cob(II)yrinate a,c diamide -> H+ + NAD+ + 2 Cob(I)yrinate a,c diamide in the cytosol. cob(II)yrinic acid a,c-diamide reductase, no gene assigned.
- CTP + L-Cysteine + D-4'-Phosphopantothenate -> H+ + Phosphate + CDP + N-((R)-4-Phosphopantothenoyl)-L-cysteine in the cytosol. phosphopantothenate-cysteine ligase (EC 6.3.2.5), no gene assigned.
- ATP + Adenosyl cobyrinate hexaamide, Adenosylcobyric acid + D-1-Aminopropan-2-ol O-phosphate -> ADP + H+ + Adenosyl cobinamide phosphate + Phosphate in the cytosol. adenosylcobinamide-phosphate synthase (EC 6.3.1.10), no gene assigned.
- ATP + Adenosyl cobyrinate hexaamide, Adenosylcobyric acid + 1-Aminopropan-2-ol -> ADP + H+ + Phosphate + Adenosyl cobinamide in the cytosol. adenosylcobinamide-phosphate synthase (EC 6.3.1.10), no gene assigned.